redball (asaldivar93/haematococcus_lacustris): G_Phenylalanine, tyrosine and tryptophan biosynthesis
Organism: an organism or community that the file does not name
27 reactions and 31 genes.

1. 3-deoxy-7-phosphoheptulonate synthase, EC 2.5.1.54
   D-Erythrose 4-phosphate + H2O + Phosphoenolpyruvate → 2-Dehydro-3-deoxy-D-arabino-heptonate 7-phosphate + Phosphate  (chloroplast)
   Genes: KAJ9520931.1 or KAJ9521062.1 or KAJ9521207.1 or KAJ9530469.1 or KAJ9530611.1

2. 3-dehydroquinate synthase, EC 4.2.3.4
   2-Dehydro-3-deoxy-D-arabino-heptonate 7-phosphate → 3-Dehydroquinate + Phosphate  (chloroplast)
   Genes: KAJ9522146.1 or KAJ9522302.1 or KAJ9523170.1

3. 3-deydroquinate dehydratase, EC 4.2.1.10
   3-Dehydroquinate ⇌ 3-Dehydroshikimate + H2O  (chloroplast)
   Genes: KAJ9522146.1 or KAJ9522302.1 or KAJ9523170.1

4. Shikimate dehydrogenase, EC 1.1.1.25, 1.1.1.282
   3-Dehydroshikimate + H+ + Nicotinamide adenine dinucleotide phosphate - reduced ⇌ Nicotinamide adenine dinucleotide phosphate + Shikimate  (chloroplast)
   Genes: KAJ9522146.1 or KAJ9522302.1 or KAJ9523170.1

5. Shikimate kinase, EC 2.7.1.71
   ATP + Shikimate → ADP + H+ + Shikimate 5-phosphate  (chloroplast)
   Genes: KAJ9523873.1 or KAJ9524048.1

6. 3-phosphoshikimate 1-carboxyvinyltransferase, EC 2.5.1.19
   Phosphoenolpyruvate + Shikimate 5-phosphate ⇌ 5-O-(1-Carboxyvinyl)-3-phosphoshikimate + Phosphate  (chloroplast)
   Genes: KAJ9525691.1 or KAJ9526087.1 or KAJ9526190.1 or KAJ9526192.1

7. Chorismate synthase, EC 4.2.3.5
   5-O-(1-Carboxyvinyl)-3-phosphoshikimate → chorismate + Phosphate  (chloroplast)

8. Anthrnailate synthase, EC 4.1.3.27
   chorismate + L-Glutamine → Anthranilate + L-Glutamate + H+ + Pyruvate  (chloroplast)
   Genes: KAJ9514118.1 or KAJ9514427.1 or KAJ9514648.1

9. N-(5-Phospho-D-ribosyl)anthranilate:pyrophosphate phosphoribosyl-transferase, EC 2.4.2.18
   Anthranilate + 5-Phospho-alpha-D-ribose 1-diphosphate → H+ + Diphosphate + N-(5-Phospho-D-ribosyl)anthranilate  (chloroplast)

10. phosphoribosylanthranilate isomerase, EC 5.3.1.24
   N-(5-Phospho-D-ribosyl)anthranilate ⇌ 1-(2-Carboxyphenylamino)-1-deoxy-D-ribulose 5-phosphate  (chloroplast)

11. indole-3-glycerol-phosphate synthase, EC 4.1.1.48
   1-(2-Carboxyphenylamino)-1-deoxy-D-ribulose 5-phosphate + H+ → C'-(3-Indolyl)-glycerol 3-phosphate + CO2 + H2O  (chloroplast)

12. D-glyceraldehyde-3-phosphate lyase, EC 4.1.2.8, 4.2.1.20
   C'-(3-Indolyl)-glycerol 3-phosphate → D-glyceraldehyde 3-phosphate + Indole  (chloroplast)
   Genes: KAJ9508745.1 or KAJ9509510.1 or KAJ9509695.1

13. L-serine hydro-lyase (adding indole; L-tryptophan-forming), chloroplast, EC 4.2.1.122, 4.2.1.20
   Indole + L-Serine → H2O + L-Tryptophan  (chloroplast)
   Genes: KAJ9508745.1 or KAJ9509510.1 or KAJ9509695.1

14. L-serine hydrolyase, EC 4.2.1.20
   C'-(3-Indolyl)-glycerol 3-phosphate + L-Serine → D-glyceraldehyde 3-phosphate + H2O + L-Tryptophan  (chloroplast)
   Genes: KAJ9508745.1 or KAJ9509510.1 or KAJ9509695.1

15. L-Phenylalanine:2-oxoglutarate aminotransferase, chloroplast, EC 2.6.1.1, 2.6.1.5, 2.6.1.57
   L-Glutamate + Phenylpyruvate ⇌ 2-Oxoglutarate + L-Phenylalanine  (chloroplast)
   Genes: KAJ9521966.1 or KAJ9504960.1 or KAJ9507169.1 or KAJ9511656.1 or KAJ9519856.1 or KAJ9520359.1

16. tyrosine transaminase, chloroplast, EC 2.6.1.1, 2.6.1.5, 2.6.1.57
   3-(4-Hydroxyphenyl)pyruvate + L-Glutamate ⇌ 2-Oxoglutarate + L-Tyrosine  (chloroplast)
   Genes: KAJ9521966.1 or KAJ9504960.1 or KAJ9507169.1 or KAJ9511656.1 or KAJ9519856.1 or KAJ9520359.1

17. Anthranilate synthase, ammonia, EC 4.1.3.27
   chorismate + Ammonium → Anthranilate + H+ + H2O + Pyruvate  (chloroplast)
   Genes: KAJ9514118.1 or KAJ9514427.1 or KAJ9514648.1

18. Chorismate mutase, EC 5.4.99.5
   chorismate ⇌ Prephenate  (chloroplast)
   Genes: KAJ9516274.1 or KAJ9516760.1

19. Prephenate:NAD+ oxidoreductase(decarboxylating)
   Nicotinamide adenine dinucleotide + Prephenate → 3-(4-Hydroxyphenyl)pyruvate + CO2 + Nicotinamide adenine dinucleotide - reduced  (chloroplast)

20. L-Phenylalanine:2-oxoglutarate aminotransferase, mitochondria, EC 2.6.1.1, 2.6.1.5, 2.6.1.57
   L-Glutamate + Phenylpyruvate ⇌ 2-Oxoglutarate + L-Phenylalanine  (mitochondrion)
   Genes: KAJ9521966.1 or KAJ9504960.1 or KAJ9507169.1 or KAJ9511656.1 or KAJ9519856.1 or KAJ9520359.1

21. phenylalanine---tRNA ligase
   ATP + L-Phenylalanine + tRNA(Phe) → AMP + H+ + L-Phenylalanyl-tRNA(Phe) + Diphosphate  (mitochondrion)
   Genes: KAJ9517752.1 or KAJ9518858.1

22. Prephenate dehydratase, EC 4.2.1.51, 4.2.1.91
   H+ + Prephenate → CO2 + H2O + Phenylpyruvate  (cytoplasm)

23. L-Phenylalanine:2-oxoglutarate aminotransferase
   L-Glutamate + Phenylpyruvate ⇌ 2-Oxoglutarate + L-Phenylalanine  (cytoplasm)
   Genes: KAJ9521966.1 or KAJ9504960.1 or KAJ9507169.1 or KAJ9511656.1 or KAJ9519856.1 or KAJ9520359.1

24. tryptophan---tRNA ligase
   ATP + tRNA(Trp) + L-Tryptophan → AMP + Diphosphate + L-Tryptophanyl-tRNA(Trp)  (cytoplasm)
   Genes: KAJ9512482.1

25. tyrosine transaminase, EC 2.6.1.1, 2.6.1.5, 2.6.1.57
   3-(4-Hydroxyphenyl)pyruvate + L-Glutamate → 2-Oxoglutarate + L-Tyrosine  (cytoplasm)
   Genes: KAJ9521966.1 or KAJ9504960.1 or KAJ9507169.1 or KAJ9511656.1 or KAJ9519856.1 or KAJ9520359.1

26. tyrosine---tRNA ligase
   ATP + tRNA(Tyr) + L-Tyrosine → AMP + Diphosphate + L-Tyrosyl-tRNA(Tyr)  (cytoplasm)
   Genes: KAJ9512482.1

27. tyrosine transaminase, mitochondria
   3-(4-Hydroxyphenyl)pyruvate + L-Glutamate → 2-Oxoglutarate + L-Tyrosine  (mitochondrion)
   Genes: KAJ9521966.1 or KAJ9504960.1 or KAJ9507169.1 or KAJ9511656.1 or KAJ9519856.1 or KAJ9520359.1

Genes: KAJ9514118.1, KAJ9514427.1, KAJ9514648.1, KAJ9516274.1, KAJ9516760.1, KAJ9522146.1, KAJ9522302.1, KAJ9523170.1, KAJ9520931.1, KAJ9521062.1, KAJ9521207.1, KAJ9530469.1, KAJ9530611.1, KAJ9508745.1, KAJ9509510.1, KAJ9509695.1, KAJ9517752.1, KAJ9518858.1, KAJ9521966.1, KAJ9504960.1, KAJ9507169.1, KAJ9511656.1, KAJ9519856.1, KAJ9520359.1, KAJ9525691.1, KAJ9526087.1, KAJ9526190.1, KAJ9526192.1, KAJ9523873.1, KAJ9524048.1, KAJ9512482.1